(-)-dehydrodiconiferyl alcohol degradation in an organism or community that the file does not name
Subsystem of BL7 (wtscott31/megasphaera-mjr8396c-gem), a genome-scale metabolic model of an organism or community that the file does not name. It holds 5 reactions and 2 genes.

1. Benzaldehyde:NAD+ oxidoreductase, EC 1.2.1.29
   H2O + NAD + Benzaldehyde <=> 2 H+ + NADH + Benzoate  (cytosol)
   Genes: APHX01000023_1_130 or APHX01000023_1_75
   KEGG R01419, R01486; MetaNetX MNXR96365

2. Gentisate aldehyde:NAD+ oxidoreductase, EC 1.2.1.29
   H2O + NAD + Gentisate aldehyde <=> 2 H+ + NADH + Gentisate  (cytosol)
   Genes: APHX01000023_1_130 or APHX01000023_1_75
   KEGG R02655; MetaNetX MNXR105348

3. 4-Hydroxyphenylacetaldehyde:NAD+ oxidoreductase, EC 1.2.1.29
   H2O + NAD + 4-Hydroxyphenylacetaldehyde <=> 2 H+ + NADH + 4-Hydroxyphenylacetate  (cytosol)
   Genes: APHX01000023_1_130 or APHX01000023_1_75
   MetaNetX MNXR95004

4. 3,4-Dihydroxyphenylacetaldehyde:NAD+ oxidoreductase, EC 1.2.1.3
   H2O + NAD + Protocatechuatealdehyde <=> 2 H+ + NADH + Homoprotocatechuate  (cytosol)
   Genes: APHX01000023_1_130 or APHX01000023_1_75
   KEGG R03300; MetaNetX MNXR94831

5. p-cumic aldehyde:NAD+ oxidoreductase, EC 1.2.1.29
   H2O + NAD + Cuminaldehyde <=> 2 H+ + NADH + p-Cumate  (cytosol)
   Genes: APHX01000023_1_130 or APHX01000023_1_75
   KEGG R05235; MetaNetX MNXR109411